consensus_com (YunliEricHsieh/IMIC): Reactions with no subsystem (part 64 of 167)
Organism: an organism or community that the file does not name
47517 reactions and 12005 genes.

- H2O + MNXM735438 + MNXM603 => MNXM729302 + MNXM479 + MNXM732620 in the cytosol_6. MNXR104996_c6, encoded by HLX48_RS00340 or HLX48_RS00845 or HLX48_RS08855 and HLX48_RS01130 or HLX48_RS01240 or HLX48_RS01630 or HLX48_RS01780 or HLX48_RS02135 or HLX48_RS02840 or HLX48_RS03110 or HLX48_RS03750 or HLX48_RS04010 or HLX48_RS04215 or HLX48_RS04220 or HLX48_RS04630 or HLX48_RS04610 or HLX48_RS04615 or HLX48_RS04625 or HLX48_RS04805 or HLX48_RS04810 or HLX48_RS05015 or HLX48_RS05680 or HLX48_RS08190 or HLX48_RS08360 or HLX48_RS08755 or HLX48_RS08870 or HLX48_RS08905 or HLX48_RS11130 or HLX48_RS11580 or HLX48_RS11865 or HLX48_RS12075 or HLX48_RS12415 or HLX48_RS12455 or HLX48_RS12920 or HLX48_RS13595 or HLX48_RS13870 or HLX48_RS14220 and HLX48_RS03710 or HLX48_RS08860 and HLX48_RS09075 and HLX48_RS14520 and HLX48_RS14905 or HLX48_RS14240.
- H2O + MNXM735438 + MNXM1148 => MNXM729302 + MNXM732620 + MNXM1714 in the cytosol_6. MNXR97759_c6, encoded by HLX48_RS06930.
- H2O + MNXM735438 + MNXM31869 => MNXM729302 + MNXM732620 + MNXM1633 in the cytosol_6. MNXR94988_c6, encoded by HLX48_RS00340 or HLX48_RS00845 or HLX48_RS08855 and HLX48_RS01130 or HLX48_RS01240 or HLX48_RS01630 or HLX48_RS01780 or HLX48_RS02135 or HLX48_RS02840 or HLX48_RS03110 or HLX48_RS03750 or HLX48_RS04010 or HLX48_RS04215 or HLX48_RS04220 or HLX48_RS04630 or HLX48_RS04610 or HLX48_RS04615 or HLX48_RS04625 or HLX48_RS04805 or HLX48_RS04810 or HLX48_RS05015 or HLX48_RS05680 or HLX48_RS08190 or HLX48_RS08360 or HLX48_RS08755 or HLX48_RS08870 or HLX48_RS08905 or HLX48_RS11130 or HLX48_RS11580 or HLX48_RS11865 or HLX48_RS12075 or HLX48_RS12415 or HLX48_RS12455 or HLX48_RS12920 or HLX48_RS13595 or HLX48_RS13870 or HLX48_RS14220 and HLX48_RS03710 or HLX48_RS08860 and HLX48_RS09075 and HLX48_RS14520 and HLX48_RS14905 or HLX48_RS14240.
- H2O + MNXM735438 + MNXM660 => MNXM729302 + MNXM732620 + MNXM473 in the cytosol_6. MNXR102461_c6, encoded by HLX48_RS00340 or HLX48_RS00845 or HLX48_RS08855 and HLX48_RS01130 or HLX48_RS01240 or HLX48_RS01630 or HLX48_RS01780 or HLX48_RS02135 or HLX48_RS02840 or HLX48_RS03110 or HLX48_RS03750 or HLX48_RS04010 or HLX48_RS04215 or HLX48_RS04220 or HLX48_RS04630 or HLX48_RS04610 or HLX48_RS04615 or HLX48_RS04625 or HLX48_RS04805 or HLX48_RS04810 or HLX48_RS05015 or HLX48_RS05680 or HLX48_RS08190 or HLX48_RS08360 or HLX48_RS08755 or HLX48_RS08870 or HLX48_RS08905 or HLX48_RS11130 or HLX48_RS11580 or HLX48_RS11865 or HLX48_RS12075 or HLX48_RS12415 or HLX48_RS12455 or HLX48_RS12920 or HLX48_RS13595 or HLX48_RS13870 or HLX48_RS14220 and HLX48_RS03710 or HLX48_RS08860 and HLX48_RS09075 and HLX48_RS14520 and HLX48_RS14905 or HLX48_RS14240.
- 3 MNXM735438 + 2 MNXM734792 => 3 MNXM732620 + MNXM7176 in the cytosol_6. MNXR134324_c6, encoded by HLX48_RS03580 or HLX48_RS09515.
- H2O + MNXM735438 + MNXM357 => MNXM729302 + MNXM732620 + MNXM1057 in the cytosol_6. MNXR95082_c6, encoded by HLX48_RS00340 or HLX48_RS00845 or HLX48_RS08855 and HLX48_RS01130 or HLX48_RS01240 or HLX48_RS01630 or HLX48_RS01780 or HLX48_RS02135 or HLX48_RS02840 or HLX48_RS03110 or HLX48_RS03750 or HLX48_RS04010 or HLX48_RS04215 or HLX48_RS04220 or HLX48_RS04630 or HLX48_RS04610 or HLX48_RS04615 or HLX48_RS04625 or HLX48_RS04805 or HLX48_RS04810 or HLX48_RS05015 or HLX48_RS05680 or HLX48_RS08190 or HLX48_RS08360 or HLX48_RS08755 or HLX48_RS08870 or HLX48_RS08905 or HLX48_RS11130 or HLX48_RS11580 or HLX48_RS11865 or HLX48_RS12075 or HLX48_RS12415 or HLX48_RS12455 or HLX48_RS12920 or HLX48_RS13595 or HLX48_RS13870 or HLX48_RS14220 and HLX48_RS03710 or HLX48_RS08860 and HLX48_RS09075 and HLX48_RS14520 and HLX48_RS14905 or HLX48_RS14240.
- H2O + MNXM735438 + MNXM31772 => MNXM732620 + MNXM1633 + MNXM255 in the cytosol_6. MNXR107825_c6, encoded by HLX48_RS00340 or HLX48_RS00845 or HLX48_RS08855 and HLX48_RS01130 or HLX48_RS01240 or HLX48_RS01630 or HLX48_RS01780 or HLX48_RS02135 or HLX48_RS02840 or HLX48_RS03110 or HLX48_RS03750 or HLX48_RS04010 or HLX48_RS04215 or HLX48_RS04220 or HLX48_RS04630 or HLX48_RS04610 or HLX48_RS04615 or HLX48_RS04625 or HLX48_RS04805 or HLX48_RS04810 or HLX48_RS05015 or HLX48_RS05680 or HLX48_RS08190 or HLX48_RS08360 or HLX48_RS08755 or HLX48_RS08870 or HLX48_RS08905 or HLX48_RS11130 or HLX48_RS11580 or HLX48_RS11865 or HLX48_RS12075 or HLX48_RS12415 or HLX48_RS12455 or HLX48_RS12920 or HLX48_RS13595 or HLX48_RS13870 or HLX48_RS14220 and HLX48_RS03710 or HLX48_RS08860 and HLX48_RS09075 and HLX48_RS14520 and HLX48_RS14905 or HLX48_RS14240.
- H2O + MNXM735438 + MNXM1552 => MNXM729302 + MNXM732620 + MNXM1037 in the cytosol_6. MNXR97150_c6, encoded by HLX48_RS06930.
- MNXM735438 + MNXM670 => H2O + MNXM1 + MNXM1211 in the cytosol_6. MNXR108242_c6, encoded by HLX48_RS08855 and HLX48_RS08860.
- H2O + MNXM735438 + MNXM1153 => MNXM729302 + MNXM732620 + MNXM1527 in the cytosol_6. MNXR95900_c6, encoded by HLX48_RS00340 or HLX48_RS00845 or HLX48_RS08855 and HLX48_RS01130 or HLX48_RS01240 or HLX48_RS01630 or HLX48_RS01780 or HLX48_RS02135 or HLX48_RS02840 or HLX48_RS03110 or HLX48_RS03750 or HLX48_RS04010 or HLX48_RS04215 or HLX48_RS04220 or HLX48_RS04630 or HLX48_RS04610 or HLX48_RS04615 or HLX48_RS04625 or HLX48_RS04805 or HLX48_RS04810 or HLX48_RS05015 or HLX48_RS05680 or HLX48_RS08190 or HLX48_RS08360 or HLX48_RS08755 or HLX48_RS08870 or HLX48_RS08905 or HLX48_RS11130 or HLX48_RS11580 or HLX48_RS11865 or HLX48_RS12075 or HLX48_RS12415 or HLX48_RS12455 or HLX48_RS12920 or HLX48_RS13595 or HLX48_RS13870 or HLX48_RS14220 and HLX48_RS03710 or HLX48_RS08860 and HLX48_RS09075 and HLX48_RS14520 and HLX48_RS14905 or HLX48_RS14240.
- MNXM735438 + MNXM2813 => MNXM1 + MNXM732620 + MNXM1992 in the cytosol_6. MNXR108742_c6, encoded by HLX48_RS06930.
- H2O + MNXM735438 + MNXM205 => MNXM729302 + MNXM732620 + MNXM1401 in the cytosol_6. MNXR94989_c6, encoded by HLX48_RS00340 or HLX48_RS00845 or HLX48_RS08855 and HLX48_RS01130 or HLX48_RS01240 or HLX48_RS01630 or HLX48_RS01780 or HLX48_RS02135 or HLX48_RS02840 or HLX48_RS03110 or HLX48_RS03750 or HLX48_RS04010 or HLX48_RS04215 or HLX48_RS04220 or HLX48_RS04630 or HLX48_RS04610 or HLX48_RS04615 or HLX48_RS04625 or HLX48_RS04805 or HLX48_RS04810 or HLX48_RS05015 or HLX48_RS05680 or HLX48_RS08190 or HLX48_RS08360 or HLX48_RS08755 or HLX48_RS08870 or HLX48_RS08905 or HLX48_RS11130 or HLX48_RS11580 or HLX48_RS11865 or HLX48_RS12075 or HLX48_RS12415 or HLX48_RS12455 or HLX48_RS12920 or HLX48_RS13595 or HLX48_RS13870 or HLX48_RS14220 and HLX48_RS03710 or HLX48_RS08860 and HLX48_RS09075 and HLX48_RS14520 and HLX48_RS14905 or HLX48_RS14240.
- H2O + MNXM735438 + MNXM733449 => MNXM729302 + MNXM732620 + MNXM5416 in the cytosol_6. MNXR101554_c6, encoded by HLX48_RS00340 or HLX48_RS00845 or HLX48_RS08855 and HLX48_RS01130 or HLX48_RS01240 or HLX48_RS01630 or HLX48_RS01780 or HLX48_RS02135 or HLX48_RS02840 or HLX48_RS03110 or HLX48_RS03750 or HLX48_RS04010 or HLX48_RS04215 or HLX48_RS04220 or HLX48_RS04630 or HLX48_RS04610 or HLX48_RS04615 or HLX48_RS04625 or HLX48_RS04805 or HLX48_RS04810 or HLX48_RS05015 or HLX48_RS05680 or HLX48_RS08190 or HLX48_RS08360 or HLX48_RS08755 or HLX48_RS08870 or HLX48_RS08905 or HLX48_RS11130 or HLX48_RS11580 or HLX48_RS11865 or HLX48_RS12075 or HLX48_RS12415 or HLX48_RS12455 or HLX48_RS12920 or HLX48_RS13595 or HLX48_RS13870 or HLX48_RS14220 and HLX48_RS03710 or HLX48_RS08860 and HLX48_RS09075 and HLX48_RS14520 and HLX48_RS14905 or HLX48_RS14240.
- H2O + MNXM735438 + MNXM3848 => MNXM729302 + MNXM732620 + MNXM4183 in the cytosol_6. MNXR94931_c6, encoded by HLX48_RS00340 or HLX48_RS00845 or HLX48_RS08855 and HLX48_RS01130 or HLX48_RS01240 or HLX48_RS01630 or HLX48_RS01780 or HLX48_RS02135 or HLX48_RS02840 or HLX48_RS03110 or HLX48_RS03750 or HLX48_RS04010 or HLX48_RS04215 or HLX48_RS04220 or HLX48_RS04630 or HLX48_RS04610 or HLX48_RS04615 or HLX48_RS04625 or HLX48_RS04805 or HLX48_RS04810 or HLX48_RS05015 or HLX48_RS05680 or HLX48_RS08190 or HLX48_RS08360 or HLX48_RS08755 or HLX48_RS08870 or HLX48_RS08905 or HLX48_RS11130 or HLX48_RS11580 or HLX48_RS11865 or HLX48_RS12075 or HLX48_RS12415 or HLX48_RS12455 or HLX48_RS12920 or HLX48_RS13595 or HLX48_RS13870 or HLX48_RS14220 and HLX48_RS03710 or HLX48_RS08860 and HLX48_RS09075 and HLX48_RS14520 and HLX48_RS14905 or HLX48_RS14240.
- H2O + MNXM735438 + MNXM734923 => MNXM729302 + MNXM732620 + MNXM730543 in the cytosol_6. MNXR101405_c6, encoded by HLX48_RS00340 or HLX48_RS00845 or HLX48_RS08855 and HLX48_RS01130 or HLX48_RS01240 or HLX48_RS01630 or HLX48_RS01780 or HLX48_RS02135 or HLX48_RS02840 or HLX48_RS03110 or HLX48_RS03750 or HLX48_RS04010 or HLX48_RS04215 or HLX48_RS04220 or HLX48_RS04630 or HLX48_RS04610 or HLX48_RS04615 or HLX48_RS04625 or HLX48_RS04805 or HLX48_RS04810 or HLX48_RS05015 or HLX48_RS05680 or HLX48_RS08190 or HLX48_RS08360 or HLX48_RS08755 or HLX48_RS08870 or HLX48_RS08905 or HLX48_RS11130 or HLX48_RS11580 or HLX48_RS11865 or HLX48_RS12075 or HLX48_RS12415 or HLX48_RS12455 or HLX48_RS12920 or HLX48_RS13595 or HLX48_RS13870 or HLX48_RS14220 and HLX48_RS03710 or HLX48_RS08860 and HLX48_RS09075 and HLX48_RS14520 and HLX48_RS14905 or HLX48_RS14240.
- H2O + MNXM735438 + MNXM734904 => MNXM732620 + MNXM255 + MNXM730543 in the cytosol_6. MNXR109199_c6, encoded by HLX48_RS00340 or HLX48_RS00845 or HLX48_RS08855 and HLX48_RS01130 or HLX48_RS01240 or HLX48_RS01630 or HLX48_RS01780 or HLX48_RS02135 or HLX48_RS02840 or HLX48_RS03110 or HLX48_RS03750 or HLX48_RS04010 or HLX48_RS04215 or HLX48_RS04220 or HLX48_RS04630 or HLX48_RS04610 or HLX48_RS04615 or HLX48_RS04625 or HLX48_RS04805 or HLX48_RS04810 or HLX48_RS05015 or HLX48_RS05680 or HLX48_RS08190 or HLX48_RS08360 or HLX48_RS08755 or HLX48_RS08870 or HLX48_RS08905 or HLX48_RS11130 or HLX48_RS11580 or HLX48_RS11865 or HLX48_RS12075 or HLX48_RS12415 or HLX48_RS12455 or HLX48_RS12920 or HLX48_RS13595 or HLX48_RS13870 or HLX48_RS14220 and HLX48_RS03710 or HLX48_RS08860 and HLX48_RS09075 and HLX48_RS14520 and HLX48_RS14905 or HLX48_RS14240.
- MNXM735438 + MNXM36534 => MNXM729302 + MNXM732620 + MNXM9073 in the cytosol_6. MNXR94907_c6, encoded by HLX48_RS00340 or HLX48_RS00845 or HLX48_RS08855 and HLX48_RS01130 or HLX48_RS01240 or HLX48_RS01630 or HLX48_RS01780 or HLX48_RS02135 or HLX48_RS02840 or HLX48_RS03110 or HLX48_RS03750 or HLX48_RS04010 or HLX48_RS04215 or HLX48_RS04220 or HLX48_RS04630 or HLX48_RS04610 or HLX48_RS04615 or HLX48_RS04625 or HLX48_RS04805 or HLX48_RS04810 or HLX48_RS05015 or HLX48_RS05680 or HLX48_RS08190 or HLX48_RS08360 or HLX48_RS08755 or HLX48_RS08870 or HLX48_RS08905 or HLX48_RS11130 or HLX48_RS11580 or HLX48_RS11865 or HLX48_RS12075 or HLX48_RS12415 or HLX48_RS12455 or HLX48_RS12920 or HLX48_RS13595 or HLX48_RS13870 or HLX48_RS14220 and HLX48_RS03710 or HLX48_RS08860 and HLX48_RS09075 and HLX48_RS14520 and HLX48_RS14905 or HLX48_RS14240.
- MNXM735438 + MNXM3508 => MNXM729302 + MNXM732620 + MNXM9072 in the cytosol_6. MNXR95086_c6, encoded by HLX48_RS00340 or HLX48_RS00845 or HLX48_RS08855 and HLX48_RS01130 or HLX48_RS01240 or HLX48_RS01630 or HLX48_RS01780 or HLX48_RS02135 or HLX48_RS02840 or HLX48_RS03110 or HLX48_RS03750 or HLX48_RS04010 or HLX48_RS04215 or HLX48_RS04220 or HLX48_RS04630 or HLX48_RS04610 or HLX48_RS04615 or HLX48_RS04625 or HLX48_RS04805 or HLX48_RS04810 or HLX48_RS05015 or HLX48_RS05680 or HLX48_RS08190 or HLX48_RS08360 or HLX48_RS08755 or HLX48_RS08870 or HLX48_RS08905 or HLX48_RS11130 or HLX48_RS11580 or HLX48_RS11865 or HLX48_RS12075 or HLX48_RS12415 or HLX48_RS12455 or HLX48_RS12920 or HLX48_RS13595 or HLX48_RS13870 or HLX48_RS14220 and HLX48_RS03710 or HLX48_RS08860 and HLX48_RS09075 and HLX48_RS14520 and HLX48_RS14905 or HLX48_RS14240.
- H2O + MNXM735438 + MNXM1321 => MNXM729302 + MNXM732620 + MNXM2752 in the cytosol_6. MNXR111049_c6, encoded by HLX48_RS06930.
- MNXM735438 + MNXM732791 => MNXM732620 + MNXM730326 in the cytosol_6. MNXR147254_c6, encoded by HLX48_RS01665 or HLX48_RS11495 and HLX48_RS01840 and HLX48_RS01845 and HLX48_RS01850 and HLX48_RS07270.
- H2O + MNXM735438 + MNXM1106901 => MNXM732620 + MNXM7996 in the cytosol_6. MNXR111525_c6, encoded by HLX48_RS07420 and HLX48_RS07425.
- H2O + MNXM735438 + MNXM758 => MNXM732620 + MNXM6031 in the cytosol_6. MNXR111560_c6, encoded by HLX48_RS07420 and HLX48_RS07425.
- H2O + MNXM735438 + MNXM905 => MNXM732620 + MNXM1103800 in the cytosol_6. MNXR111561_c6, encoded by HLX48_RS07420 and HLX48_RS07425.
- H2O + MNXM735438 + MNXM628 => MNXM732620 + MNXM8212 in the cytosol_6. MNXR111562_c6, encoded by HLX48_RS07420 and HLX48_RS07425.
- H2O + 2 MNXM735438 + MNXM90 => MNXM1 + 2 MNXM732620 + MNXM289 in the cytosol_6. MNXR111780_c6, encoded by HLX48_RS04810.
- MNXM738702 + MNXM735438 + MNXM1174 => H2O + MNXM5 + MNXM1107209 in the cytosol_6. MNXR191156_c6, encoded by HLX48_RS02900.
- MNXM739659 => MNXM733314 in the cytosol_6. MNXR151867_c6_r, encoded by HLX48_RS04890.
- MNXM8 + MNXM89612 => MNXM1 + MNXM10 + MNXM435 in the cytosol_6. MNXR95709_c6_r, encoded by HLX48_RS03805 or HLX48_RS04695 or HLX48_RS04700 or HLX48_RS10810 or HLX48_RS14925.
- MNXM738702 + MNXM5925 => MNXM5 + MNXM738068 + MNXM490899 in the cytosol_6. MNXR106738_c6, encoded by HLX48_RS11570.
- MNXM738702 + MNXM735438 + MNXM730282 => H2O + MNXM5 + MNXM730275 in the cytosol_6. MNXR102266_c6, encoded by HLX48_RS02900.
- MNXM738702 + MNXM735438 + MNXM1707 => H2O + MNXM1 + MNXM5 + MNXM1903 in the cytosol_6. MNXR109273_c6, encoded by HLX48_RS10765.
- MNXM738702 + MNXM618 => MNXM5 + MNXM727276 + MNXM69 in the cytosol_6. MNXR106544_c6_r, encoded by HLX48_RS13665.
- MNXM737787 + MNXM736325 => MNXM1 + MNXM1103302 + MNXM7664 in the cytosol_6. MNXR103268_c6, encoded by HLX48_RS12730.
- MNXM737787 + MNXM736316 => MNXM1 + MNXM1103302 + MNXM7660 in the cytosol_6. MNXR103270_c6, encoded by HLX48_RS12730.
- MNXM737787 => MNXM729302 + MNXM23 in the cytosol_6. MNXR146410_c6, encoded by HLX48_RS09680 or HLX48_RS09705 or HLX48_RS11875.
- MNXM737787 => H2O + MNXM734499 in the cytosol_6. MNXR104344_c6, encoded by HLX48_RS09705 or HLX48_RS11875.
- H2O + MNXM734499 => MNXM729302 + MNXM23 in the cytosol_6. MNXR94778_c6, encoded by HLX48_RS09705 or HLX48_RS11875.
- H2O + MNXM734499 => MNXM737787 in the cytosol_6. MNXR104344_c6_r, encoded by HLX48_RS09705 or HLX48_RS11875.
- MNXM737787 + MNXM1103753 => H2O + MNXM29 + MNXM1103747 in the cytosol_6. MNXR112540_c6, encoded by HLX48_RS11905 or HLX48_RS12825.
- MNXM737787 + MNXM736330 => 2 MNXM1 + MNXM1103302 + MNXM92581 in the cytosol_6. MNXR135986_c6, encoded by HLX48_RS12730.
- MNXM737787 + MNXM4507 => 2 MNXM1 + MNXM1103302 + MNXM92575 in the cytosol_6. MNXR135985_c6, encoded by HLX48_RS12730.
- MNXM737787 + MNXM734067 => 2 MNXM1 + MNXM1103302 + MNXM734049 in the cytosol_6. MNXR146160_c6, encoded by HLX48_RS12730.
- MNXM694 => MNXM729302 + MNXM23 in the cytosol_6. MNXR104338_c6, encoded by HLX48_RS09970.
- H2O + MNXM1104702 => 2 MNXM1 + MNXM1104823 + MNXM1106068 in the cytosol_6. MNXR152257_c6, encoded by HLX48_RS00695 or HLX48_RS12495.
- H2O + MNXM252 => MNXM1 + MNXM465 in the cytosol_6. MNXR97428_c6, encoded by HLX48_RS04430 or HLX48_RS06920.
- MNXM252 + MNXM12236 => MNXM235 + MNXM89812 in the cytosol_6. MNXR137644_c6, encoded by HLX48_RS06685.
- MNXM252 + MNXM1755 => MNXM235 + MNXM1843 in the cytosol_6. MNXR137645_c6, encoded by HLX48_RS06685.
- MNXM252 + MNXM740100 => MNXM235 + MNXM376 in the cytosol_6. MNXR137904_c6, encoded by HLX48_RS06685.
- MNXM89661 => MNXM1107753 in the cytosol_6. MNXR191571_c6_r, encoded by HLX48_RS04365 or HLX48_RS11580 or HLX48_RS13870.
- MNXM89661 => H2O + MNXM1092518 in the cytosol_6. MNXR191427_c6_r, encoded by HLX48_RS04365 or HLX48_RS11580.
- MNXM725916 => H2O + MNXM727024 in the cytosol_6. MNXR145844_c6, encoded by HLX48_RS09995.
- 2 H2O + 2 MNXM731953 => 2 MNXM1 + MNXM732620 + 2 MNXM731962 in the cytosol_6. MNXR151655_c6_r, encoded by HLX48_RS07400.
- MNXM1105762 + MNXM1094012 => 2 MNXM1 + MNXM1105936 + MNXM1094013 in the cytosol_6. MNXR154233_c6_r, encoded by HLX48_RS00955 or HLX48_RS04815.
- MNXM1105762 + MNXM1094014 => 2 MNXM1 + MNXM1105936 + MNXM1094015 in the cytosol_6. MNXR154234_c6_r, encoded by HLX48_RS00955 or HLX48_RS04815.
- MNXM1105762 + MNXM1093996 => 2 MNXM1 + MNXM1105936 + MNXM1093997 in the cytosol_6. MNXR154235_c6_r, encoded by HLX48_RS00955 or HLX48_RS04815.
- MNXM1105762 + MNXM1094000 => 2 MNXM1 + MNXM1105936 + MNXM1094001 in the cytosol_6. MNXR154236_c6_r, encoded by HLX48_RS00955 or HLX48_RS04815.
- MNXM1105762 + MNXM1094025 => 2 MNXM1 + MNXM1105936 + MNXM1094026 in the cytosol_6. MNXR154237_c6_r, encoded by HLX48_RS00955 or HLX48_RS04815.
- MNXM1105762 + MNXM1093698 => 2 MNXM1 + MNXM1105936 + MNXM1093699 in the cytosol_6. MNXR154238_c6_r, encoded by HLX48_RS00955 or HLX48_RS04815.
- MNXM1105762 + MNXM1092710 => 2 MNXM1 + MNXM1105936 + MNXM1093998 in the cytosol_6. MNXR154239_c6_r, encoded by HLX48_RS00955 or HLX48_RS04815.
- MNXM1105762 + MNXM1091994 => 2 MNXM1 + MNXM1105936 + MNXM1091996 in the cytosol_6. MNXR154240_c6_r, encoded by HLX48_RS04815.
- MNXM1105762 + MNXM1091951 => 2 MNXM1 + MNXM1105936 + MNXM1091952 in the cytosol_6. MNXR154241_c6_r, encoded by HLX48_RS04815.
- MNXM1105762 + MNXM1104717 => MNXM1103616 + MNXM1105936 in the cytosol_6. MNXR192172_c6_r, encoded by HLX48_RS02400 or HLX48_RS04815.
- MNXM1105762 + MNXM1106007 => MNXM1093479 + MNXM1105936 in the cytosol_6. MNXR152808_c6_r, encoded by HLX48_RS02400 or HLX48_RS04815.
- MNXM1105762 + MNXM1106007 => MNXM1 + MNXM1093479 + MNXM1105937 in the cytosol_6. MNXR192397_c6_r, encoded by HLX48_RS00955 or HLX48_RS02400.
- MNXM1105762 + MNXM1104717 => MNXM1 + MNXM1103616 + MNXM1105937 in the cytosol_6. MNXR192173_c6_r, encoded by HLX48_RS00955 or HLX48_RS02400.
- cpd90018 => MNXM11374 in the cytosol_6. rxn90105_c6, encoded by HLX48_RS09380.
- MNXM11374 => cpd90018 in the cytosol_6. rxn90105_c6_r, encoded by HLX48_RS09380.
- H2O + MNXM8 + MNXM728337 => MNXM1 + MNXM729302 + MNXM10 + MNXM1103447 in the cytosol_6. MNXR189125_c6, encoded by HLX48_RS08310.
- MNXM1105857 => MNXM1106057 in the cytosol_6. MNXR145703_c6_r, encoded by HLX48_RS12500.
- MNXM1106057 => MNXM1105857 in the cytosol_6. MNXR145703_c6, encoded by HLX48_RS12500.
- MNXM337 => MNXM737312 in the cytosol_6. MNXR153200_c6, encoded by HLX48_RS03150.
- MNXM337 => MNXM164 + MNXM23 in the cytosol_6. MNXR96711_c6, encoded by HLX48_RS12715.
- MNXM164 + MNXM726465 => MNXM1 + MNXM11 + MNXM733936 in the cytosol_6. MNXR145176_c6, encoded by HLX48_RS12720.
- MNXM164 + MNXM741170 => MNXM1 + MNXM11 + MNXM733462 in the cytosol_6. MNXR110956_c6, encoded by HLX48_RS12720.
- H2O + MNXM73 + MNXM1137677 => MNXM9 + MNXM739664 in the cytosol_6. MNXR152039_c6, encoded by HLX48_RS01295.
- H2O + MNXM739664 => MNXM9 + MNXM734869 in the cytosol_6. MNXR152025_c6, no gene assigned.
- H2O + MNXM73 => MNXM275 in the cytosol_6. MNXR97932_c6_r, encoded by HLX48_RS01300.
- MNXM275 => H2O + MNXM73 in the cytosol_6. MNXR97932_c6, encoded by HLX48_RS01300.
- MNXM275 => MNXM727604 in the cytosol_6. MNXR102547_c6, encoded by HLX48_RS00150 or HLX48_RS01010 or HLX48_RS10785.
- MNXM727604 => MNXM275 in the cytosol_6. MNXR102547_c6_r, encoded by HLX48_RS00150 or HLX48_RS01010 or HLX48_RS10785.
- MNXM729189 => H2O + MNXM728530 in the cytosol_6. MNXR147748_c6, encoded by HLX48_RS02415 and HLX48_RS05685.
- H2O + MNXM728530 => MNXM729189 in the cytosol_6. MNXR147748_c6_r, encoded by HLX48_RS02415 and HLX48_RS05685.
- H2O + MNXM1105905 => 2 MNXM1 + MNXM727276 + MNXM1105920 in the cytosol_6. MNXR173332_c6, encoded by HLX48_RS04320.
- MNXM1105905 => H2O + MNXM1 + MNXM1104781 in the cytosol_6. MNXR189353_c6_r, encoded by HLX48_RS02415 and HLX48_RS05685.
- H2O + MNXM1104781 => MNXM726149 in the cytosol_6. MNXR151688_c6, encoded by HLX48_RS02415 and HLX48_RS05685.
- H2O + MNXM726149 => MNXM1 + MNXM727276 + MNXM1105919 in the cytosol_6. MNXR151623_c6, encoded by HLX48_RS04320.
- MNXM726149 => H2O + MNXM1104781 in the cytosol_6. MNXR151688_c6_r, encoded by HLX48_RS02415 and HLX48_RS05685.
- MNXM8 + MNXM162372 => MNXM1 + MNXM10 + MNXM5961 in the cytosol_6. MNXR135783_c6_r, encoded by HLX48_RS14625.
- H2O + MNXM91053 => 2 MNXM1 + MNXM66 + MNXM83847 in the cytosol_6. MNXR135844_c6, encoded by HLX48_RS10350.
- MNXM8 + MNXM1469 => MNXM1 + MNXM10 + MNXM5960 in the cytosol_6. MNXR135779_c6_r, encoded by HLX48_RS14625.
- MNXM729800 + MNXM727688 => H2O + MNXM727684 in the cytosol_6. MNXR173808_c6_r, encoded by HLX48_RS01085.
- H2O + MNXM727684 => MNXM729800 + MNXM727688 in the cytosol_6. MNXR173808_c6, encoded by HLX48_RS01085.
- MNXM341 => H2O + MNXM440 in the cytosol_6. MNXR139050_c6, encoded by HLX48_RS08690.
- H2O + MNXM1103553 => MNXM1 + MNXM9 + MNXM1103285 in the cytosol_6. MNXR188537_c6, encoded by HLX48_RS01540 or HLX48_RS07100 or HLX48_RS10215 or (HLX48_RS00635 and HLX48_RS14435).
- H2O + MNXM1103553 => MNXM1 + MNXM11 + MNXM1101285 in the cytosol_6. MNXR188543_c6, encoded by HLX48_RS00695 or HLX48_RS05005.
- H2O + MNXM1103553 => MNXM1103400 + MNXM332 in the cytosol_6. MNXR188551_c6, encoded by HLX48_RS09940.
- H2O + MNXM1103553 => MNXM1 + MNXM1103590 in the cytosol_6. MNXR189537_c6, encoded by HLX48_RS01120.
- 3 H2O + MNXM1103553 => 2 MNXM1 + 2 MNXM9 + MNXM2470 in the cytosol_6. MNXR110978_c6, encoded by HLX48_RS01120 or HLX48_RS04475 or HLX48_RS13010.
- MNXM1103553 + MNXM92760 => MNXM1 + MNXM11 + MNXM92324 in the cytosol_6. MNXR108458_c6, encoded by HLX48_RS10870 or HLX48_RS13800.
- MNXM1102072 + MNXM92324 => MNXM1102167 + MNXM92449 in the cytosol_6. MNXR108440_c6, encoded by HLX48_RS10870 or HLX48_RS13800.
- MNXM1103553 + MNXM1102072 + MNXM36 => MNXM1 + MNXM1103313 + MNXM738804 + MNXM1100966 + MNXM8975 in the cytosol_6. MNXR122271_c6, encoded by HLX48_RS02580.
- H2O + MNXM1561 => MNXM1 + MNXM9 + MNXM1189 in the cytosol_6. MNXR100099_c6, encoded by HLX48_RS10030.
- MNXM1105131 => MNXM726902 in the cytosol_6. MNXR191966_c6_r, encoded by HLX48_RS12735.
- MNXM726902 => MNXM1105131 in the cytosol_6. MNXR191966_c6, encoded by HLX48_RS12735.
- MNXM8 + MNXM728703 => MNXM1 + MNXM10 + MNXM5958 in the cytosol_6. MNXR135787_c6_r, encoded by HLX48_RS14625.
- H2O + MNXM1106007 => MNXM1104724 in the cytosol_6. MNXR153432_c6_r, encoded by HLX48_RS02415 or HLX48_RS04825 or HLX48_RS04835 or HLX48_RS05685.
- MNXM1104724 => H2O + MNXM1106007 in the cytosol_6. MNXR153432_c6, encoded by HLX48_RS02415 or HLX48_RS04825 or HLX48_RS04835 or HLX48_RS05685.
- MNXM1102072 + MNXM733034 => MNXM1 + MNXM1102167 + MNXM2741 in the cytosol_6. MNXR146572_c6, encoded by HLX48_RS13165.
- MNXM1102072 + MNXM414 => MNXM1 + MNXM1102167 + MNXM2152 in the cytosol_6. MNXR110922_c6, encoded by HLX48_RS00015 or HLX48_RS02945.
- MNXM1102072 + MNXM2152 => MNXM1102167 + MNXM739345 in the cytosol_6. MNXR149828_c6, encoded by HLX48_RS00015 or HLX48_RS02945.
- MNXM1102072 + MNXM92585 => MNXM1 + MNXM1102167 + MNXM93814 in the cytosol_6. MNXR108154_c6, encoded by HLX48_RS00005.
- MNXM1102072 + MNXM741386 => MNXM1102167 + MNXM739987 in the cytosol_6. MNXR146260_c6, encoded by HLX48_RS14295.
- MNXM1102072 + MNXM5121 => MNXM1 + MNXM1102167 + MNXM4488 in the cytosol_6. MNXR188926_c6, encoded by HLX48_RS13165.
- MNXM1102072 + MNXM90444 => MNXM1 + MNXM1102167 + MNXM1104227 in the cytosol_6. MNXR189261_c6, encoded by HLX48_RS10180.
- MNXM1102072 + MNXM740279 => MNXM1 + MNXM1102167 + MNXM1104922 in the cytosol_6. MNXR146991_c6, encoded by HLX48_RS12655.
- MNXM1102072 + MNXM736936 => MNXM1 + MNXM1102167 + MNXM736934 in the cytosol_6. MNXR173584_c6, encoded by HLX48_RS10180.
- MNXM8 + MNXM728793 => MNXM1 + MNXM10 + MNXM172 in the cytosol_6. MNXR145013_c6_r, encoded by HLX48_RS01130 or HLX48_RS01780 or HLX48_RS04220 or HLX48_RS04615 or HLX48_RS08190 or HLX48_RS08755 or HLX48_RS08905.
- MNXM145 => MNXM1 + MNXM39 + MNXM1102295 in the cytosol_6. MNXR190887_c6, encoded by HLX48_RS13010.
- MNXM145 => MNXM1104056 in the cytosol_6. MNXR189850_c6_r, encoded by HLX48_RS12410.
- MNXM145 => MNXM1137677 in the cytosol_6. MNXR95132_c6_r, encoded by HLX48_RS07565.
- MNXM1137677 => MNXM145 in the cytosol_6. MNXR95132_c6, encoded by HLX48_RS07565.
- H2O + MNXM820 => MNXM1 + MNXM729302 + MNXM25 + MNXM159 in the cytosol_6. MNXR104384_c6, encoded by HLX48_RS02840.
- MNXM731281 => MNXM169454 in the cytosol_6. MNXR146751_c6_r, no gene assigned.
- H2O + MNXM1104385 => MNXM9 + MNXM1103769 in the cytosol_6. MNXR188525_c6, encoded by HLX48_RS04040.
- H2O + MNXM1103769 => MNXM174 + MNXM3548 in the cytosol_6. MNXR173282_c6, no gene assigned.
- MNXM1104555 + MNXM741333 => 2 MNXM1 + MNXM1103458 + MNXM726339 + MNXM729075 in the cytosol_6. MNXR145907_c6, encoded by HLX48_RS03035 or HLX48_RS07145 or HLX48_RS12560 or (HLX48_RS03035 and HLX48_RS12560) or (HLX48_RS07145 and HLX48_RS12560).
- H2O + MNXM1104555 => 2 MNXM1 + MNXM1103458 + MNXM58 in the cytosol_6. MNXR188613_c6, encoded by HLX48_RS00695 or HLX48_RS12495.
- H2O + MNXM1104555 => MNXM9 + MNXM1103086 in the cytosol_6. MNXR190738_c6, encoded by HLX48_RS12535.
- H2O + MNXM729261 => 2 MNXM1 + MNXM727276 + MNXM739620 in the cytosol_6. MNXR146906_c6, encoded by HLX48_RS03835 or HLX48_RS12020 or HLX48_RS13320.
- H2O + MNXM394 => MNXM1 + MNXM9 + MNXM152 in the cytosol_6. MNXR102048_c6, no gene assigned.
- H2O + MNXM732308 => MNXM147789 in the cytosol_6. MNXR105198_c6_r, encoded by HLX48_RS02415 or HLX48_RS04825 or HLX48_RS04835 or HLX48_RS05685.
- MNXM8 + MNXM147789 => MNXM1 + MNXM10 + MNXM147794 in the cytosol_6. MNXR100745_c6_r, encoded by HLX48_RS00950 or HLX48_RS02410 or HLX48_RS05685.
- MNXM916 => H2O + MNXM1 + MNXM911 in the cytosol_6. MNXR95853_c6, no gene assigned.
- H2O + MNXM1104673 => MNXM1103908 in the cytosol_6. MNXR188239_c6_r, encoded by HLX48_RS02415 and HLX48_RS05685.
- MNXM1103908 => H2O + MNXM1104673 in the cytosol_6. MNXR188239_c6, encoded by HLX48_RS02415 and HLX48_RS05685.
- H2O + MNXM1103908 => 2 MNXM1 + MNXM727276 + MNXM872 in the cytosol_6. MNXR107991_c6, encoded by HLX48_RS04320.
- H2O + MNXM1103908 => 2 MNXM1 + MNXM727276 + MNXM872 in the cytosol_6. MNXR190438_c6, encoded by HLX48_RS04320.
- MNXM728536 + MNXM731940 => MNXM13 + MNXM740696 + MNXM10116 in the cytosol_6. MNXR134955_c6, encoded by HLX48_RS13175 or HLX48_RS00390 and HLX48_RS13270.
- H2O + MNXM1101868 => MNXM9 + MNXM1103335 in the cytosol_6. MNXR188527_c6, encoded by HLX48_RS04040 or HLX48_RS13605.
- H2O + MNXM90185 => MNXM1 + MNXM740692 + MNXM750 in the cytosol_6. MNXR99125_c6, encoded by HLX48_RS07820.
- MNXM1106164 + MNXM726864 => MNXM1140 + MNXM1108542 in the cytosol_6. MNXR114019_c6, encoded by HLX48_RS01065.
- MNXM1140 + MNXM1108542 => MNXM1106164 + MNXM726864 in the cytosol_6. MNXR114019_c6_r, encoded by HLX48_RS01065.
- MNXM729920 => MNXM1105999 in the cytosol_6. MNXR152761_c6_r, no gene assigned.
- H2O + MNXM728618 => MNXM1 + MNXM1043 + MNXM740696 in the cytosol_6. MNXR150155_c6, no gene assigned.
- MNXM509 + MNXM222 => MNXM223 + MNXM69 in the cytosol_6. MNXR100340_c6, encoded by HLX48_RS09890 or (HLX48_RS01840 and HLX48_RS01845 and HLX48_RS01850).
- MNXM509 + MNXM731835 => MNXM23 + MNXM223 in the cytosol_6. MNXR101275_c6, encoded by HLX48_RS11485 and HLX48_RS11490 and HLX48_RS11495.
- H2O + MNXM726235 => MNXM1 + MNXM402 + MNXM740696 in the cytosol_6. MNXR148506_c6, encoded by HLX48_RS02775 or HLX48_RS13800.
- MNXM731056 + MNXM1101474 => MNXM1 + MNXM1103932 + MNXM1102128 in the cytosol_6. MNXR163238_c6, encoded by HLX48_RS01185.
- H2O + MNXM1101474 => MNXM1 + MNXM9 + MNXM1102128 in the cytosol_6. MNXR188499_c6, no gene assigned.
- H2O + MNXM728548 => MNXM1 + MNXM314 + MNXM740696 in the cytosol_6. MNXR150158_c6, no gene assigned.
- MNXM405 => MNXM1453 in the cytosol_6. MNXR99850_c6_r, no gene assigned.
- H2O + MNXM1103428 => 2 MNXM1 + MNXM11 + MNXM1101868 in the cytosol_6. MNXR188549_c6, encoded by HLX48_RS00695 or HLX48_RS12495.
- H2O + MNXM162426 => MNXM1 + MNXM740692 + MNXM1107981 in the cytosol_6. MNXR99093_c6, encoded by HLX48_RS07820.
- H2O + MNXM817 => MNXM26 + MNXM741175 in the cytosol_6. MNXR95377_c6, encoded by HLX48_RS05000 or HLX48_RS08200 or HLX48_RS14145.
- H2O + MNXM729177 => MNXM25 + MNXM644 in the cytosol_6. MNXR104300_c6, encoded by HLX48_RS05235 or HLX48_RS11535.
- MNXM644 => MNXM529 in the cytosol_6. MNXR97143_c6, encoded by HLX48_RS06975.
- MNXM529 => MNXM644 in the cytosol_6. MNXR97143_c6_r, encoded by HLX48_RS06975.
- MNXM1104453 + MNXM736126 => MNXM1 + MNXM11 + MNXM1103365 in the cytosol_6. MNXR152885_c6, encoded by HLX48_RS00210.
- MNXM1104453 + MNXM1993 => MNXM11 + MNXM6123 in the cytosol_6. MNXR190472_c6, encoded by HLX48_RS02490.
- MNXM1104453 + MNXM1156 => MNXM11 + MNXM3196 in the cytosol_6. MNXR190476_c6, no gene assigned.
- MNXM1104453 + MNXM1413 => MNXM11 + MNXM6953 in the cytosol_6. MNXR111796_c6, no gene assigned.
- MNXM1104453 + MNXM740930 => MNXM11 + MNXM5574 in the cytosol_6. MNXR146535_c6, no gene assigned.
- MNXM1104453 + MNXM736127 => MNXM1 + MNXM11 + MNXM1103365 in the cytosol_6. MNXR152886_c6_r, encoded by HLX48_RS00210.
- MNXM1104518 => H2O + MNXM1101868 in the cytosol_6. MNXR188247_c6_r, encoded by HLX48_RS01135.
- 2 H2O + 2 MNXM735438 + MNXM1156 => 2 MNXM732620 + MNXM8201 in the cytosol_6. MNXR111795_c6, encoded by HLX48_RS07420 and HLX48_RS07425.
- MNXM3453 + MNXM89949 => MNXM739991 + MNXM740692 in the cytosol_6. MNXR153848_c6, encoded by HLX48_RS13635.
- MNXM89949 + MNXM3448 => MNXM740692 + MNXM739592 in the cytosol_6. MNXR153852_c6, encoded by HLX48_RS13635.
- H2O + MNXM89949 => MNXM1 + MNXM740692 + MNXM1107900 in the cytosol_6. MNXR99103_c6, encoded by HLX48_RS07820.
- MNXM649 => MNXM23 + MNXM739946 in the cytosol_6. MNXR153444_c6, encoded by HLX48_RS10715.
- H2O + MNXM734080 => MNXM9 + MNXM341 in the cytosol_6. MNXR123213_c6, encoded by HLX48_RS09960.
- MNXM734080 => H2O + MNXM90136 in the cytosol_6. MNXR173273_c6, encoded by HLX48_RS04075 or HLX48_RS08690.
- MNXM162989 => MNXM114 in the cytosol_6. MNXR106886_c6_r, encoded by HLX48_RS01760.
- MNXM731940 + MNXM727159 => MNXM13 + MNXM740696 + MNXM725938 in the cytosol_6. MNXR176057_c6, encoded by HLX48_RS13175.
- MNXM731818 => MNXM123 + MNXM1108057 in the cytosol_6. MNXR146295_c6, encoded by HLX48_RS06910.
- MNXM726277 => MNXM736417 + MNXM490899 in the cytosol_6. MNXR146810_c6_r, spontaneous (no gene).
- H2O + MNXM148172 => MNXM1 + MNXM4772 in the cytosol_6. MNXR96524_c6, encoded by HLX48_RS03075 or HLX48_RS03060 or HLX48_RS04405 or HLX48_RS09745 or HLX48_RS09925 or HLX48_RS12025 or HLX48_RS12030.
- H2O + MNXM4772 => MNXM1 + 2 MNXM1101285 in the cytosol_6. MNXR101036_c6, no gene assigned.
- MNXM811 + MNXM83 => MNXM1 + MNXM11 + MNXM741170 in the cytosol_6. MNXR110950_c6, encoded by HLX48_RS10560.
- 7 MNXM83 + MNXM1102546 => 7 MNXM1 + 7 MNXM11 + MNXM1137674 in the cytosol_6. MNXR195401_c6, encoded by HLX48_RS13225.
- 7 MNXM83 + MNXM1103344 => 7 MNXM1 + 7 MNXM11 + MNXM731628 in the cytosol_6. MNXR153395_c6, encoded by HLX48_RS10560.
- MNXM83 + MNXM731628 => MNXM1 + MNXM11 + MNXM1137674 in the cytosol_6. MNXR110952_c6, encoded by HLX48_RS13225.
- 7 MNXM83 + MNXM100 => 7 MNXM1 + 7 MNXM11 + MNXM741170 in the cytosol_6. MNXR112685_c6, encoded by HLX48_RS10560.
- MNXM83 + MNXM7287 => 3 MNXM1 + MNXM11 + MNXM731628 in the cytosol_6. MNXR112252_c6, encoded by HLX48_RS13225.
- MNXM83 + MNXM7288 => MNXM1 + MNXM11 + MNXM7287 in the cytosol_6. MNXR112251_c6, encoded by HLX48_RS13225.
- MNXM83 + MNXM7285 => MNXM1 + MNXM11 + MNXM7288 in the cytosol_6. MNXR112250_c6, encoded by HLX48_RS13225.
- MNXM83 + MNXM7286 => MNXM1 + MNXM11 + MNXM7285 in the cytosol_6. MNXR112249_c6, encoded by HLX48_RS13225.
- MNXM83 + MNXM1103344 => MNXM1 + MNXM11 + MNXM1102546 in the cytosol_6. MNXR191093_c6, encoded by HLX48_RS13225.
- H2O + MNXM328 => MNXM729302 + MNXM1243 in the cytosol_6. MNXR95529_c6, encoded by HLX48_RS00270.
- H2O + MNXM1104543 => 2 MNXM1 + MNXM728294 + MNXM373 in the cytosol_6. MNXR190946_c6, encoded by HLX48_RS00695 or HLX48_RS12495.
- MNXM731817 => MNXM123 + MNXM1108056 in the cytosol_6. MNXR146294_c6, encoded by HLX48_RS06910.
- MNXM1108056 => MNXM9407 in the cytosol_6. MNXR192416_c6, spontaneous (no gene).
- H2O + MNXM9407 => MNXM30887 in the cytosol_6. MNXR101756_c6, spontaneous (no gene).
- H2O + MNXM8 + MNXM1093976 => MNXM10 + MNXM735438 + MNXM1093688 in the cytosol_6. MNXR160220_c6_r, no gene assigned.
- H2O + MNXM735438 + MNXM7300 => MNXM729302 + MNXM732620 + MNXM3565 in the cytosol_6. MNXR97217_c6, encoded by HLX48_RS00340 or HLX48_RS00845 or HLX48_RS08855 and HLX48_RS01130 or HLX48_RS01240 or HLX48_RS01630 or HLX48_RS01780 or HLX48_RS02135 or HLX48_RS02840 or HLX48_RS03110 or HLX48_RS03750 or HLX48_RS04010 or HLX48_RS04215 or HLX48_RS04220 or HLX48_RS04630 or HLX48_RS04610 or HLX48_RS04615 or HLX48_RS04625 or HLX48_RS04805 or HLX48_RS04810 or HLX48_RS05015 or HLX48_RS05680 or HLX48_RS08190 or HLX48_RS08360 or HLX48_RS08755 or HLX48_RS08870 or HLX48_RS08905 or HLX48_RS11130 or HLX48_RS11580 or HLX48_RS11865 or HLX48_RS12075 or HLX48_RS12415 or HLX48_RS12455 or HLX48_RS12920 or HLX48_RS13595 or HLX48_RS13870 or HLX48_RS14220 and HLX48_RS03710 or HLX48_RS08860 and HLX48_RS09075 and HLX48_RS14520 and HLX48_RS14905 or HLX48_RS14240.
- 4 MNXM735438 + 2 MNXM734792 => 2 MNXM1 + 2 MNXM732620 + 2 MNXM1107908 + MNXM7176 in the cytosol_6. MNXR191237_c6, encoded by HLX48_RS03580 or HLX48_RS09515.
- H2O + MNXM735438 + MNXM146538 => MNXM732620 + MNXM3565 + MNXM796 in the cytosol_6. MNXR111897_c6, encoded by HLX48_RS00340 or HLX48_RS00845 or HLX48_RS08855 and HLX48_RS01130 or HLX48_RS01240 or HLX48_RS01630 or HLX48_RS01780 or HLX48_RS02135 or HLX48_RS02840 or HLX48_RS03110 or HLX48_RS03750 or HLX48_RS04010 or HLX48_RS04215 or HLX48_RS04220 or HLX48_RS04630 or HLX48_RS04610 or HLX48_RS04615 or HLX48_RS04625 or HLX48_RS04805 or HLX48_RS04810 or HLX48_RS05015 or HLX48_RS05680 or HLX48_RS08190 or HLX48_RS08360 or HLX48_RS08755 or HLX48_RS08870 or HLX48_RS08905 or HLX48_RS11130 or HLX48_RS11580 or HLX48_RS11865 or HLX48_RS12075 or HLX48_RS12415 or HLX48_RS12455 or HLX48_RS12920 or HLX48_RS13595 or HLX48_RS13870 or HLX48_RS14220 and HLX48_RS03710 or HLX48_RS08860 and HLX48_RS09075 and HLX48_RS14520 and HLX48_RS14905 or HLX48_RS14240.
- H2O + MNXM735438 + MNXM5122 => MNXM732620 + MNXM255 + MNXM3565 in the cytosol_6. MNXR111898_c6, encoded by HLX48_RS00340 or HLX48_RS00845 or HLX48_RS08855 and HLX48_RS01130 or HLX48_RS01240 or HLX48_RS01630 or HLX48_RS01780 or HLX48_RS02135 or HLX48_RS02840 or HLX48_RS03110 or HLX48_RS03750 or HLX48_RS04010 or HLX48_RS04215 or HLX48_RS04220 or HLX48_RS04630 or HLX48_RS04610 or HLX48_RS04615 or HLX48_RS04625 or HLX48_RS04805 or HLX48_RS04810 or HLX48_RS05015 or HLX48_RS05680 or HLX48_RS08190 or HLX48_RS08360 or HLX48_RS08755 or HLX48_RS08870 or HLX48_RS08905 or HLX48_RS11130 or HLX48_RS11580 or HLX48_RS11865 or HLX48_RS12075 or HLX48_RS12415 or HLX48_RS12455 or HLX48_RS12920 or HLX48_RS13595 or HLX48_RS13870 or HLX48_RS14220 and HLX48_RS03710 or HLX48_RS08860 and HLX48_RS09075 and HLX48_RS14520 and HLX48_RS14905 or HLX48_RS14240.
- MNXM727501 + 2 MNXM730514 => 2 MNXM1 + MNXM270 + 2 MNXM726711 + 2 MNXM90827 in the cytosol_6. MNXR152157_c6, encoded by HLX48_RS00550 or HLX48_RS10105.
- MNXM727501 + 2 MNXM146231 => 4 MNXM1 + MNXM270 + 2 MNXM726711 + 2 MNXM145924 in the cytosol_6. MNXR104255_c6, no gene assigned.
- H2O + MNXM147482 => 2 MNXM1 + MNXM9 + MNXM1107900 in the cytosol_6. MNXR95880_c6, encoded by HLX48_RS08305.
- H2O + MNXM147614 => 2 MNXM1 + MNXM9 + MNXM1107981 in the cytosol_6. MNXR95878_c6, encoded by HLX48_RS08305.
- H2O + MNXM147470 => 2 MNXM1 + MNXM9 + MNXM402 in the cytosol_6. MNXR95876_c6, encoded by HLX48_RS08305.
- H2O + MNXM1094261 => MNXM1091791 in the cytosol_6. MNXR156110_c6_r, encoded by HLX48_RS04835 or HLX48_RS05685.
- MNXM1091791 => H2O + MNXM1094261 in the cytosol_6. MNXR156110_c6, encoded by HLX48_RS04835 or HLX48_RS05685.
- H2O + MNXM1093124 => MNXM1091795 in the cytosol_6. MNXR156109_c6_r, encoded by HLX48_RS04835 or HLX48_RS05685.
- MNXM1091795 => H2O + MNXM1093124 in the cytosol_6. MNXR156109_c6, encoded by HLX48_RS04835 or HLX48_RS05685.
- H2O + MNXM1093301 => MNXM1091806 in the cytosol_6. MNXR156108_c6_r, encoded by HLX48_RS04835 or HLX48_RS05685.
- MNXM1091806 => H2O + MNXM1093301 in the cytosol_6. MNXR156108_c6, encoded by HLX48_RS04835 or HLX48_RS05685.
- H2O + MNXM1093135 => MNXM1091800 in the cytosol_6. MNXR156107_c6_r, encoded by HLX48_RS04835 or HLX48_RS05685.
- MNXM1091800 => H2O + MNXM1093135 in the cytosol_6. MNXR156107_c6, encoded by HLX48_RS04835 or HLX48_RS05685.
- H2O + MNXM1104717 => MNXM1104721 in the cytosol_6. MNXR153431_c6_r, encoded by HLX48_RS02415 or HLX48_RS04825 or HLX48_RS04835 or HLX48_RS05685.
- MNXM1104721 => H2O + MNXM1104717 in the cytosol_6. MNXR153431_c6, encoded by HLX48_RS02415 or HLX48_RS04825 or HLX48_RS04835 or HLX48_RS05685.
- H2O + MNXM1094272 => MNXM1091773 in the cytosol_6. MNXR156105_c6_r, encoded by HLX48_RS04835 or HLX48_RS05685.
- MNXM1091773 => H2O + MNXM1094272 in the cytosol_6. MNXR156105_c6, encoded by HLX48_RS04835 or HLX48_RS05685.
- H2O + MNXM1093137 => MNXM1091801 in the cytosol_6. MNXR156104_c6_r, encoded by HLX48_RS04835 or HLX48_RS05685.
- MNXM1091801 => H2O + MNXM1093137 in the cytosol_6. MNXR156104_c6, encoded by HLX48_RS04835 or HLX48_RS05685.
- H2O + MNXM1093491 => MNXM1091822 in the cytosol_6. MNXR156103_c6_r, encoded by HLX48_RS04835 or HLX48_RS05685.
- MNXM1091822 => H2O + MNXM1093491 in the cytosol_6. MNXR156103_c6, encoded by HLX48_RS04835 or HLX48_RS05685.
- H2O + MNXM1094269 => MNXM1091845 in the cytosol_6. MNXR156101_c6_r, encoded by HLX48_RS04835 or HLX48_RS05685.
- MNXM1091845 => H2O + MNXM1094269 in the cytosol_6. MNXR156101_c6, encoded by HLX48_RS04835 or HLX48_RS05685.
- H2O + MNXM1093111 => MNXM1091799 in the cytosol_6. MNXR156100_c6_r, encoded by HLX48_RS04835 or HLX48_RS05685.
- MNXM1091799 => H2O + MNXM1093111 in the cytosol_6. MNXR156100_c6, encoded by HLX48_RS04835 or HLX48_RS05685.
- H2O + MNXM1094429 => MNXM1091847 in the cytosol_6. MNXR156099_c6_r, encoded by HLX48_RS04835 or HLX48_RS05685.
- MNXM1091847 => H2O + MNXM1094429 in the cytosol_6. MNXR156099_c6, encoded by HLX48_RS04835 or HLX48_RS05685.